One subsystem of Path2Models BMID000000140957, a genome-scale metabolic model of Saccharopolyspora erythraea (strain NRRL 23338): 8 reactions and 27 genes.
The model assigns no subsystems; reactions are grouped by the KEGG pathway of their KEGG reaction, so a group may be only a fragment of its pathway. Arrows are two-way because the pipeline did not curate directions.

1. Homogentisate:oxygen 1,2-oxidoreductase (decyclizing), EC 1.13.11.5
   H(+) + 4-maleylacetoacetate <-> homogentisate + dioxygen  (intracellular)
   Genes: SACE_RS19125 or MetaCyc_GD36_203898_MONOMER
   KEGG R02519

2. 4-fumarylacetoacetate fumarylhydrolase, EC 3.7.1.2
   H2O + 4-fumarylacetoacetate(2-) <-> H(+) + acetoacetate + fumarate(2-)  (intracellular)
   Genes: SACE_RS00650 or fahA or MetaCyc_GD36_200134_MONOMER or MetaCyc_GD36_203367_MONOMER or MetaCyc_GD36_203896_MONOMER
   KEGG R01364

3. Phenylacetaldehyde:NAD+ oxidoreductase, EC 1.2.1.39, 1.2.1.5
   H2O + phenylacetaldehyde + NAD(+) <-> 2 H(+) + NADH(2-) + phenylacetate  (intracellular)
   Genes: SACE_RS25845 or MetaCyc_GD36_205279_MONOMER
   KEGG R02536

4. 2-phenylacetamide amidohydrolase, EC 3.5.1.4
   H(+) + H2O + 2-phenylacetamide <-> H(+) + NH4(+) + phenylacetate  (intracellular)
   Genes: SACE_RS09375 or SACE_RS39785 or SACE_RS39790 or SACE_RS24345
   KEGG R02540

5. R05551, EC 3.5.1.4, 3.5.1.49
   H2O + acrylamide <-> acrylate + NH4(+)  (intracellular)
   Genes: SACE_RS09375 or SACE_RS39785 or SACE_RS39790 or SACE_RS24345 or MetaCyc_GD36_202795_MONOMER or MetaCyc_GD36_204242_MONOMER or MetaCyc_GD36_204246_MONOMER or MetaCyc_GD36_201902_MONOMER or MetaCyc_GD36_203360_MONOMER or MetaCyc_GD36_203727_MONOMER or MetaCyc_GD36_204245_MONOMER or MetaCyc_GD36_204975_MONOMER
   KEGG R05551

6. R05509, EC 2.8.3.12
   acetate + acryloyl-CoA(4-) <-> acrylate + acetyl-CoA(4-)  (intracellular)
   Genes: SACE_RS17045 or SACE_RS17050 or SACE_RS19445 or SACE_RS19450 or SACE_RS23635 or SACE_RS23640
   KEGG R05509

7. Acrylonitrile aminohydrolase, EC 3.5.5.1, 3.5.5.5, 3.5.5.7
   H(+) + 2 H2O + acrylonitrile <-> H(+) + acrylate + NH4(+)  (intracellular)
   KEGG R05358

8. acrylamide hydro-lyase, EC 4.2.1.66, 4.2.1.84
   H2O + acrylonitrile <-> acrylamide  (intracellular)
   KEGG R05379

Genes: SACE_RS19125, MetaCyc_GD36_203898_MONOMER, SACE_RS00650, fahA, MetaCyc_GD36_200134_MONOMER, MetaCyc_GD36_203367_MONOMER, MetaCyc_GD36_203896_MONOMER, SACE_RS25845, MetaCyc_GD36_205279_MONOMER, SACE_RS09375, SACE_RS39785, SACE_RS39790, SACE_RS24345, SACE_RS17045, SACE_RS17050, SACE_RS19445, SACE_RS19450, SACE_RS23635, SACE_RS23640, MetaCyc_GD36_202795_MONOMER, MetaCyc_GD36_204242_MONOMER, MetaCyc_GD36_204246_MONOMER, MetaCyc_GD36_201902_MONOMER, MetaCyc_GD36_203360_MONOMER, MetaCyc_GD36_203727_MONOMER, MetaCyc_GD36_204245_MONOMER, MetaCyc_GD36_204975_MONOMER

Subsystem: Styrene degradation